One subsystem of SRR9222002.asm1 (Gibbons-Lab/2021_microbiome_course_data), a genome-scale metabolic model of an organism or community that the file does not name: 6 reactions and 6 genes.
The model file names no subsystems; reactions are grouped by the subsystem or pathway that their identifiers have in BiGG, VMH, KEGG or MetaCyc, so a group may be only a fragment of its pathway.

reaction | equation | compartment | EC | gene rule | PMID
Benzaldehyde dehydrogenase | Benzaldehyde + H2O + NAD+ <-> Benzoate + 2 H+ + NADH | cytosol | 1.2.1.28, 1.2.1.29 | k141_8_17 | -
Benzoate CoA ligase | ATP + Benzoate + CoA + 4 H+ -> AMP + Benzoyl-CoA + Diphosphate | cytosol | 6.2.1.25 | k141_97_76 | -
Benzoylsuccinyl-CoA thiolase | CoA + 4 H+ + O-Succinylbenzoyl-CoA <-> Benzoyl-CoA + Succinyl-CoA | cytosol | - | - | -
Benzylsuccinate synthase | Fumarate + Toluene <-> Benzylsuccinate | cytosol | 4.1.99.11 | k141_20_87 and k141_20_88 | -
2-[hydroxy(phenyl)methyl]-succinyl-CoA dehydrogenase | (Hydroxymethylphenyl)succinyl-CoA + NAD+ <-> H+ + NADH + O-Succinylbenzoyl-CoA | cytosol | - | k141_60_76 and k141_97_116 | -
4-hydroxybenzaldehyde dehydrogenase | 4-Hydroxybenzaldehyde + H2O + NAD+ <-> 4-Hydroxybenzoate + 2 H+ + NADH | cytosol | 1.2.1.28, 1.2.1.64 | k141_8_17 | -

Subsystem: Aromatic Compound degradation